AGORA2 Lactobacillus gasseri SV 16A US: Cell wall biosynthesis
Organism: Lactobacillus gasseri SV 16A US
69 reactions and 34 genes.
Reactions are grouped by the subsystem they have in other AGORA2 strains.

- CMP + 2 H+ + Plasmenylethanolamine <=> 1-Alkenyl-2-acylglycerol + CDP-ethanolamine(1-) in the cytoplasm. R07384, encoded by HMPREF5175_RS03240 or WP_003657218.1.
- N-Acetyl-beta-D-mannosaminyl-1,4-N-acetyl-D- glucosaminyldiphosphoundecaprenol + 45 CDPglycerol <=> 45 CMP + 45 H+ + Prenol-45n teichoic acid in the cytoplasm. CDP-glycerol polyglycerophosphate glycerophosphotransferase, encoded by unknown gene and HMPREF5175_RS05190.
- 45 D-alanine + 45 ATP + Prenol-45n teichoic acid => 45 AMP + 45 H2O + 45 Diphosphate + Prenol-45n teichoic acid-alanine substituted in the cytoplasm. D-alanine-polyphosphoribitol ligase, encoded by (HMPREF5175_RS08260 or HMPREF5175_RS08255) and (WP_003648200.1 or HMPREF5175_RS08250) and HMPREF5175_RS08240 and HMPREF5175_RS08245.
- Peptidoglycan polymer (n-1 subunits) + Prenol-45n teichoic acid-alanine substituted <=> glycerol teichoic acid (n=45), linked, D-ala substituted + Undecaprenyl phosphate in the cytoplasm. Teichoic acid D-alanine substituted export, no gene assigned.
- UDP-N-acetyl-alpha-D-glucosamine(2-) + Undecaprenyl phosphate => UMP + Undecaprenyl diphospho N-acetyl-glucosamine in the cytoplasm. UDP-N-acetylglucosamine:undecaprenylphosphate N-acetylglucosamine -1-phosphate transferase (EC 2.7.8.33), encoded by HMPREF5175_RS04165.
- H2O + 30 UDP-N-acetyl-D-galactosamine(2-) + 30 UDPglucose <=> minor teichoic acid (acetylgalactosamine glucose phosphate, n=30) + 30 UDP + 30 UMP in the cytoplasm. Minor teichoic acid synthesis (n=30), no gene assigned.
- UDP-N-acetylmuramoyl-L-alanyl-gamma-D-glutamyl-L-lysyl-D-alanyl-D-alanine + Undecaprenyl phosphate => Undecaprenyl-diphospho-N-acetylmuramoyl-L-alanyl-gamma-D-glutamyl-L-lysyl-D-alanyl-D-alanine + UMP in the cytoplasm. phospho-N-acetylmuramoyl-pentapeptide-transferase (gamma-glutamate) (EC 2.7.8.13), encoded by HMPREF5175_RS03240 or WP_003657218.1.
- Undecaprenyl-diphospho-N-acetylmuramoyl-L-alanyl-gamma-D-glutamyl-L-lysyl-D-alanyl-D-alanine + UDP-N-acetyl-alpha-D-glucosamine(2-) => H+ + Undecaprenyl-diphospho-N-acetylmuramoyl-(N-acetylglucosamine)-L-alanyl-gamma-D-glutamyl-L-lysyl-D-alanyl-D-alanine + UDP in the cytoplasm. UDP-N-acetylglucosamine-N-acetylmuramyl-(pentapeptide)pyrophosphoryl-undecaprenol N-acetylglucosamine transferase (EC 2.4.1.227), encoded by HMPREF5175_RS03230 or WP_003647102.1.
- ATP + Ammonium + Undecaprenyl-diphospho-N-acetylmuramoyl-(N-acetylglucosamine)-L-alanyl-gamma-D-glutamyl-L-lysyl-D-alanyl-D-alanine => ADP + H+ + phosphate + Undecaprenyl-diphospho-N-acetylmuramoyl-(N-acetylglucosamine)-L-alanyl-D-isoglutaminyl-L-lysyl-D-alanyl-D-alanine in the cytoplasm. glutamine synthetase (uaaGgla) (EC 6.3.1.2), encoded by HMPREF5175_RS04380.
- Undecaprenyl phosphate + UDP-N-acetylmuramoyl-L-alanyl-D-glutamyl-meso-2,6-diaminopimeloyl-D-alanyl-D-alanine => Undecaprenyl-diphospho-N-acetylmuramoyl-L-alanyl-D-glutamyl-meso-2,6-diaminopimeloyl-D-alanyl-D-alanine + UMP in the cytoplasm. phospho-N-acetylmuramoyl-pentapeptide-transferase (meso-2,6-diaminopimelate) (EC 2.7.8.13), encoded by HMPREF5175_RS03240 or WP_003657218.1.
- UDP-N-acetyl-alpha-D-glucosamine(2-) + Undecaprenyl-diphospho-N-acetylmuramoyl-L-alanyl-D-glutamyl-meso-2,6-diaminopimeloyl-D-alanyl-D-alanine => H+ + Undecaprenyl-diphospho-N-acetylmuramoyl-(N-acetylglucosamine)-L-ala-D-glu-meso-2,6-diaminopimeloyl-D-ala-D-ala + UDP in the cytoplasm. UDP-N-acetylglucosamine-N-acetylmuramyl-(pentapeptide)pyrophosphoryl-undecaprenol N-acetylglucosamine transferase (EC 2.4.1.227), encoded by HMPREF5175_RS03230 or WP_003647102.1.
- ATP + Ammonium + Undecaprenyl-diphospho-N-acetylmuramoyl-(N-acetylglucosamine)-L-ala-D-glu-meso-2,6-diaminopimeloyl-D-ala-D-ala => ADP + H+ + phosphate + Undecaprenyl-diphospho-N-acetylmuramoyl-(N-acetylglucosamine)-L-alanyl-D-glutaminyl-meso-2,6-diaminopimeloyl-D-alanyl-D-alanine in the cytoplasm. glutamine synthetase (uaagmda) (EC 6.3.1.2), encoded by HMPREF5175_RS04380.
- Peptidoglycan polymer (n-1 subunits) + H+ + Undecaprenyl-diphospho-N-acetylmuramoyl-(N-acetylglucosamine)-L-ala-D-glu-meso-2,6-diaminopimeloyl-D-ala-D-ala => Peptidoglycan polymer (n subunits) + CO2 + Undecaprenyl diphosphate in the cytoplasm. Peptidoglycan subunit synthesis, encoded by HMPREF5175_RS05490 or HMPREF5175_RS02325 or HMPREF5175_RS04995.
- H2O + Undecaprenyl diphosphate => H+ + phosphate + Undecaprenyl phosphate in the cytoplasm. undecaprenyl-diphosphatase (EC 3.6.1.27), no gene assigned.
- Peptidoglycan polymer (n-1 subunits) + Prenol-45n teichoic acid-glucose substituted <=> glycerol teichoic acid (n=45), linked, glucose substituted + Undecaprenyl phosphate in the cytoplasm. Teichoic acid glucose substituted export, no gene assigned.
- Peptidoglycan polymer (n-1 subunits) + Prenol-45n teichoic acid <=> glycerol teichoic acid (n=45), linked, unsubstituted + Undecaprenyl phosphate in the cytoplasm. Teichoic acid unsubstituted export, no gene assigned.
- Prenol-45n teichoic acid + 45 UDPglucose <=> 45 H+ + Prenol-45n teichoic acid-glucose substituted + 45 UDP in the cytoplasm. Polyglycerol-phosphate alpha-glucosyltransferase, encoded by HMPREF5175_RS05225.
- Ethanolamine => Acetaldehyde + Ammonium in the cytoplasm. Ethanolamine ammonia-lyase (EC 4.3.1.7), encoded by WP_003647742.1 or HMPREF5175_RS05730.
- Acetyl-CoA + D-Glucosamine 1-phosphate => N-Acetyl-D-glucosamine 1-phosphate + CoA + H+ in the cytoplasm. glucosamine-1-phosphate N-acetyltransferase (EC 2.3.1.157), encoded by 575604.3.1340_5_4.peg.
- ATP + Ammonium + Undecaprenyl-diphospho-N-acetylmuramoyl-(N-acetylglucosamine)-L-alanyl-D-glutamyl-L-lysyl-D-alanyl-D-alanine => ADP + H+ + phosphate + Undecaprenyl-diphospho-N-acetylmuramoyl-(N-acetylglucosamine)-L-alanyl-D-glutaminyl-L-lysyl-D-alanyl-D-alanine in the cytoplasm. glutamine synthetase (uaaAgld) (EC 6.3.1.2), encoded by HMPREF5175_RS04380.
- Glycerol 3-phosphate + fa6coa,Iso-C16:0 CoA Isohexadecanoyl-CoA <=> 1-hexadecanoyl-sn-glycerol 3-phosphate + CoA in the cytoplasm. Hexadecanoyl(palmitoyl)-glycerol-3-phosphate O-acyltransferase, encoded by HMPREF5175_RS02195 and HMPREF5175_RS01065.
- D-Glucosamine 1-phosphate <=> D-Glucosamine 6-phosphate in the cytoplasm. phosphoglucosamine mutase (EC 5.4.2.10), encoded by 575604.3.789_3.peg.
- Glycerol 3-phosphate + Stearoyl-CoA (n-C18:0CoA) => 1-octadecanoyl-sn-glycerol 3-phosphate + CoA in the cytoplasm. Stearoyl-glycerol-3-phosphate O-acyltransferase, encoded by HMPREF5175_RS02195 and HMPREF5175_RS01065.
- Glycerol 3-phosphate + Tetradecanoyl-CoA (n-C14:0CoA) <=> 1-tetradecanoyl-sn-glycerol 3-phosphate + CoA in the cytoplasm. Tetradecanoyl-CoA(myristoyl)-glycerol-3-phosphate O-acyltransferase, encoded by HMPREF5175_RS02195 and HMPREF5175_RS01065.
- dTDP-4-dehydro-6-deoxy-alpha-D-glucose(2-) => dTDP-4-dehydro-6-deoxy-L-mannose(2-) in the cytoplasm. DTDP-4-Dehydrorhamnose 3, 5-Epimerase (EC 5.1.3.13), encoded by WP_035424819.1 or HMPREF5175_RS02875.
- 24 CDPglycerol + Diglucosyl-1,2 dimyristoylglycerol <=> 24 CMP + 24 H+ + Myristoyllipoteichoic acid (n=24), linked, unsubstituted in the cytoplasm. myristoyl-lipoteichoic acid synthesis (n=24), linked, unsubstituted (EC 2.7.8.12), encoded by HMPREF5175_RS05190.
- Myristoyllipoteichoic acid (n=24), linked, unsubstituted + 24 UDPglucose <=> 24 H+ + Myristoyllipoteichoic acid (n=24), linked, glucose substituted + 24 UDP in the cytoplasm. Myristoyl-lipoteichoic acid synthesis n=24 linked glucose substituted, encoded by HMPREF5175_RS05225.
- 24 D-alanine + 24 ATP + Myristoyllipoteichoic acid (n=24), linked, unsubstituted => 24 AMP + 24 H2O + Myristoyllipoteichoic acid (n=24), linked, D-alanine substituted + 24 Diphosphate in the cytoplasm. Myristoyl-lipoteichoic acid synthesis n=24 unlinked D-alanine substituted, encoded by HMPREF5175_RS08255 or HMPREF5175_RS08260.
- Myristoyllipoteichoic acid (n=24), linked, unsubstituted + 24 UDP-N-acetyl-alpha-D-glucosamine(2-) <=> 24 H+ + Myristoyllipoteichoic acid (n=24), linked, N-acetyl-D-glucosamine + 24 UDP in the cytoplasm. myristoyl-lipoteichoic acid synthesis (n=24), linked, N-acetylglucosamine substituted (EC 2.7.8.-), encoded by HMPREF5175_RS04165.
- 24 CDPglycerol + Diglucosyl-1,2 dipalmitoylglycerol <=> 24 CMP + 24 H+ + Palmitoyllipoteichoic acid (n=24), linked, unsubstituted in the cytoplasm. palmitoyl-lipoteichoic acid synthesis (n=24), linked, unsubstituted (EC 2.7.8.12), encoded by HMPREF5175_RS05190.
- Palmitoyllipoteichoic acid (n=24), linked, unsubstituted + 24 UDPglucose <=> 24 H+ + Palmitoyllipoteichoic acid (n=24), linked, glucose substituted + 24 UDP in the cytoplasm. Palmitoyl-lipoteichoic acid synthesis n=24 linked glucose substituted, encoded by HMPREF5175_RS05225.
- 24 D-alanine + 24 ATP + Palmitoyllipoteichoic acid (n=24), linked, unsubstituted => 24 AMP + 24 H2O + Palmitoyllipoteichoic acid (n=24), linked, D-alanine substituted + 24 Diphosphate in the cytoplasm. Palmitoyl-lipoteichoic acid synthesis n=24 unlinked D-alanine substituted, encoded by HMPREF5175_RS08255 or HMPREF5175_RS08260.
- Palmitoyllipoteichoic acid (n=24), linked, unsubstituted + 24 UDP-N-acetyl-alpha-D-glucosamine(2-) <=> 24 H+ + Palmitoyllipoteichoic acid (n=24), linked, N-acetyl-D-glucosamine + 24 UDP in the cytoplasm. palmitoyl-lipoteichoic acid synthesis (n=24), linked, N-acetylglucosamine substituted (EC 2.7.8.-), encoded by HMPREF5175_RS04165.
- 24 CDPglycerol + Diglucosyl-1,2 distearoylglycerol <=> 24 CMP + 24 H+ + Stearoyllipoteichoic acid (n=24), linked, unsubstituted in the cytoplasm. stearoyl-lipoteichoic acid synthesis (n=24), linked, unsubstituted (EC 2.7.8.12), encoded by HMPREF5175_RS05190.
- Stearoyllipoteichoic acid (n=24), linked, unsubstituted + 24 UDPglucose <=> 24 H+ + Stearoyllipoteichoic acid (n=24), linked, glucose substituted + 24 UDP in the cytoplasm. Stearoyl-lipoteichoic acsd synthesis n=24 linked glucose substituted, encoded by HMPREF5175_RS05225.
- 24 D-alanine + 24 ATP + Stearoyllipoteichoic acid (n=24), linked, unsubstituted => 24 AMP + 24 H2O + 24 Diphosphate + Stearoyllipoteichoic acid (n=24), linked, D-alanine substituted in the cytoplasm. Stearoyl-lipoteichoic acid synthesis n=24 unlinked D-alanine substituted, encoded by HMPREF5175_RS08255 or HMPREF5175_RS08260.
- Stearoyllipoteichoic acid (n=24), linked, unsubstituted + 24 UDP-N-acetyl-alpha-D-glucosamine(2-) <=> 24 H+ + Stearoyllipoteichoic acid (n=24), linked, N-acetyl-D-glucosamine + 24 UDP in the cytoplasm. stearoyl-lipoteichoic acid synthesis (n=24), linked, N-acetylglucosamine substituted (EC 2.7.8.-), encoded by HMPREF5175_RS04165.
- 24 CDPglycerol + Diglucosyl-1,2 dianteisopentadecanoylglycerol <=> Anteisopentadecanoyllipoteichoic acid (n=24), linked, unsubstituted + 24 CMP + 24 H+ in the cytoplasm. anteisopentadecanoyl-lipoteichoic acid synthesis (n=24), linked, unsubstituted (EC 2.7.8.12), encoded by HMPREF5175_RS05190.
- Anteisopentadecanoyllipoteichoic acid (n=24), linked, unsubstituted + 24 UDPglucose <=> Anteisopentadecanoyllipoteichoic acid (n=24), linked, glucose substituted + 24 H+ + 24 UDP in the cytoplasm. Anteisopentadecanoyl-lipoteichoic acid synthesis n=24 linked glucose substituted, encoded by HMPREF5175_RS05225.
- Anteisopentadecanoyllipoteichoic acid (n=24), linked, unsubstituted + 24 D-alanine + 24 ATP => Anteisopentadecanoyllipoteichoic acid (n=24), linked, D-alanine substituted + 24 AMP + 24 H2O + 24 Diphosphate in the cytoplasm. Anteisopentadecanoyl-lipoteichoic acid synthesis n=24 unlinked D-alanine substituted, encoded by HMPREF5175_RS08260 or HMPREF5175_RS08255.
- Anteisopentadecanoyllipoteichoic acid (n=24), linked, unsubstituted + 24 UDP-N-acetyl-alpha-D-glucosamine(2-) <=> Anteisopentadecanoyllipoteichoic acid (n=24), linked, N-acetyl-D-glucosamine + 24 H+ + 24 UDP in the cytoplasm. anteisopentadecanoyl-lipoteichoic acid synthesis (n=24), linked, N-acetylglucosamine substituted (EC 2.7.8.-), encoded by HMPREF5175_RS04165.
- 24 CDPglycerol + Diglucosyl-1,2 dianteisoheptadecanoylglycerol <=> Anteisoheptadecanoyllipoteichoic acid (n=24), linked, unsubstituted + 24 CMP + 24 H+ in the cytoplasm. anteisoheptadecanoyl-lipoteichoic acid synthesis (n=24), linked, unsubstituted (EC 2.7.8.12), encoded by HMPREF5175_RS05190.
- Anteisoheptadecanoyllipoteichoic acid (n=24), linked, unsubstituted + 24 UDPglucose <=> Anteisoheptadecanoyllipoteichoic acid (n=24), linked, glucose substituted + 24 H+ + 24 UDP in the cytoplasm. Anteisoheptadecanoyl-lipoteichoic acid synthesis n=24 linked glucose substituted, encoded by HMPREF5175_RS05225.
- Anteisoheptadecanoyllipoteichoic acid (n=24), linked, unsubstituted + 24 D-alanine + 24 ATP => Anteisoheptadecanoyllipoteichoic acid (n=24), linked, D-alanine substituted + 24 AMP + 24 H2O + 24 Diphosphate in the cytoplasm. Anteisoheptadecanoyl-lipoteichoic acid synthesis n=24 unlinked D-alanine substituted, encoded by HMPREF5175_RS08255 or HMPREF5175_RS08260.
- Anteisoheptadecanoyllipoteichoic acid (n=24), linked, unsubstituted + 24 UDP-N-acetyl-alpha-D-glucosamine(2-) <=> Anteisoheptadecanoyllipoteichoic acid (n=24), linked, N-acetyl-D-glucosamine + 24 H+ + 24 UDP in the cytoplasm. anteisoheptadecanoyl-lipoteichoic acid synthesis (n=24), linked, N-acetylglucosamine substituted (EC 2.7.8.-), encoded by HMPREF5175_RS04165.
- 24 CDPglycerol + Diglucosyl-1,2 diisotetradecanoylglycerol <=> 24 CMP + 24 H+ + Isotetradecanoyllipoteichoic acid (n=24), linked, unsubstituted in the cytoplasm. isotetradecanoyl-lipoteichoic acid synthesis (n=24), linked, unsubstituted (EC 2.7.8.12), encoded by HMPREF5175_RS05190.
- Isotetradecanoyllipoteichoic acid (n=24), linked, unsubstituted + 24 UDPglucose <=> 24 H+ + Isotetradecanoyllipoteichoic acid (n=24), linked, glucose substituted + 24 UDP in the cytoplasm. Isotetradecanoyl-lipoteichoic acid synthesis n=24 linked glucose substituted, encoded by HMPREF5175_RS05225.
- 24 D-alanine + 24 ATP + Isotetradecanoyllipoteichoic acid (n=24), linked, unsubstituted => 24 AMP + 24 H2O + Isotetradecanoyllipoteichoic acid (n=24), linked, D-alanine substituted + 24 Diphosphate in the cytoplasm. Isotetradecanoyl-lipoteichoic acid synthesis n=24 unlinked D-alanine substituted, encoded by HMPREF5175_RS08255 or HMPREF5175_RS08260.
- Isotetradecanoyllipoteichoic acid (n=24), linked, unsubstituted + 24 UDP-N-acetyl-alpha-D-glucosamine(2-) <=> 24 H+ + Isotetradecanoyllipoteichoic acid (n=24), linked, N-acetyl-D-glucosamine + 24 UDP in the cytoplasm. isotetradecanoyl-lipoteichoic acid synthesis (n=24), linked, N-acetylglucosamine substituted (EC 2.7.8.-), encoded by HMPREF5175_RS04165.
- 24 CDPglycerol + Diglucosyl-1,2 diisopentadecanoylglycerol <=> 24 CMP + 24 H+ + Isopentadecanoyllipoteichoic acid (n=24), linked, unsubstituted in the cytoplasm. isopentadecanoyl-lipoteichoic acid synthesis (n=24), linked, unsubstituted (EC 2.7.8.12), encoded by HMPREF5175_RS05190.
- Isopentadecanoyllipoteichoic acid (n=24), linked, unsubstituted + 24 UDPglucose <=> 24 H+ + Isopentadecanoyllipoteichoic acid (n=24), linked, glucose substituted + 24 UDP in the cytoplasm. Isopentadecanoyl-lipoteichoic acid synthesis n=24 linked glucose substituted, encoded by HMPREF5175_RS05225.
- 24 D-alanine + 24 ATP + Isopentadecanoyllipoteichoic acid (n=24), linked, unsubstituted => 24 AMP + 24 H2O + Isopentadecanoyllipoteichoic acid (n=24), linked, D-alanine substituted + 24 Diphosphate in the cytoplasm. Isopentadecanoyl-lipoteichoic acid synthesis n=24 unlinked D-alanine substituted, encoded by HMPREF5175_RS08260 or HMPREF5175_RS08255.
- Isopentadecanoyllipoteichoic acid (n=24), linked, unsubstituted + 24 UDP-N-acetyl-alpha-D-glucosamine(2-) <=> 24 H+ + Isopentadecanoyllipoteichoic acid (n=24), linked, N-acetyl-D-glucosamine + 24 UDP in the cytoplasm. isopentadecanoyl-lipoteichoic acid synthesis (n=24), linked, N-acetylglucosamine substituted (EC 2.7.8.-), encoded by HMPREF5175_RS04165.
- 24 CDPglycerol + Diglucosyl-1,2 diisohexadecanoylglycerol <=> 24 CMP + 24 H+ + Isohexadecanoyllipoteichoic acid (n=24), linked, unsubstituted in the cytoplasm. isohexadecanoyl-lipoteichoic acid synthesis (n=24), linked, unsubstituted (EC 2.7.8.12), encoded by HMPREF5175_RS05190.
- Isohexadecanoyllipoteichoic acid (n=24), linked, unsubstituted + 24 UDPglucose <=> 24 H+ + Isohexadecanoyllipoteichoic acid (n=24), linked, glucose substituted + 24 UDP in the cytoplasm. Isohexadecanoyl-lipoteichoic acid synthesis n=24 linked glucose substituted, encoded by HMPREF5175_RS05225.
- 24 D-alanine + 24 ATP + Isohexadecanoyllipoteichoic acid (n=24), linked, unsubstituted => 24 AMP + 24 H2O + Isohexadecanoyllipoteichoic acid (n=24), linked, D-alanine substituted + 24 Diphosphate in the cytoplasm. Isohexadecanoyl-lipoteichoic acid synthesis n=24 unlinked D-alanine substituted, encoded by HMPREF5175_RS08260 or HMPREF5175_RS08255.
- Isohexadecanoyllipoteichoic acid (n=24), linked, unsubstituted + 24 UDP-N-acetyl-alpha-D-glucosamine(2-) <=> 24 H+ + Isohexadecanoyllipoteichoic acid (n=24), linked, N-acetyl-D-glucosamine + 24 UDP in the cytoplasm. isohexadecanoyl-lipoteichoic acid synthesis (n=24), linked, N-acetylglucosamine substituted (EC 2.7.8.-), encoded by HMPREF5175_RS04165.
- 24 CDPglycerol + Diglucosyl-1,2 diisoheptadecanoylglycerol <=> 24 CMP + 24 H+ + Isoheptadecanoyllipoteichoic acid (n=24), linked, unsubstituted in the cytoplasm. isoheptadecanoyl-lipoteichoic acid synthesis (n=24), linked, unsubstituted (EC 2.7.8.12), encoded by HMPREF5175_RS05190.
- Isoheptadecanoyllipoteichoic acid (n=24), linked, unsubstituted + 24 UDPglucose <=> 24 H+ + Isoheptadecanoyllipoteichoic acid (n=24), linked, glucose substituted + 24 UDP in the cytoplasm. Isoheptadecanoyl-lipoteichoic acid synthesis n=24 linked glucose substituted, encoded by HMPREF5175_RS05225.
- 24 D-alanine + 24 ATP + Isoheptadecanoyllipoteichoic acid (n=24), linked, unsubstituted => 24 AMP + 24 H2O + Isoheptadecanoyllipoteichoic acid (n=24), linked, D-alanine substituted + 24 Diphosphate in the cytoplasm. Isoheptadecanoyl-lipoteichoic acid synthesis n=24 unlinked D-alanine substituted, encoded by HMPREF5175_RS08260 or HMPREF5175_RS08255.
- Isoheptadecanoyllipoteichoic acid (n=24), linked, unsubstituted + 24 UDP-N-acetyl-alpha-D-glucosamine(2-) <=> 24 H+ + Isoheptadecanoyllipoteichoic acid (n=24), linked, N-acetyl-D-glucosamine + 24 UDP in the cytoplasm. isoheptadecanoyl-lipoteichoic acid synthesis (n=24), linked, N-acetylglucosamine substituted (EC 2.7.8.-), encoded by HMPREF5175_RS04165.
- H+ + NADPH + UDP-N-acetyl-3-O-(1-carboxyvinyl)-D-glucosamine => NADP+ + UDP-N-acetylmuramate in the cytoplasm. UDP-N-acetylenolpyruvoylglucosamine reductase (EC 1.1.1.158), encoded by HMPREF5175_RS03950 or WP_025012207.1.
- L-alanine + ATP + UDP-N-acetylmuramate => ADP + H+ + phosphate + UDP-N-acetylmuramoyl-L-alanine in the cytoplasm. UDP-N-acetylmuramoyl-L-alanine synthetase (EC 6.3.2.8), encoded by HMPREF5175_RS04885.
- ATP + D-Glutamate + UDP-N-acetylmuramoyl-L-alanine => ADP + H+ + phosphate + UDP-N-acetylmuramoyl-L-alanyl-D-glutamate in the cytoplasm. UDP-N-acetylmuramoyl-L-alanyl-D-glutamate synthetase (EC 6.3.2.9), encoded by WP_003647101.1 or HMPREF5175_RS03235.
- ATP + L-lysine + UDP-N-acetylmuramoyl-L-alanyl-D-glutamate <=> ADP + H+ + phosphate + UDP-N-acetylmuramoyl-L-alanyl-alpha-D-glutamyl-L-lysine in the cytoplasm. UDP-N-acetylmuramoyl-L-alanyl-D-glutamate:L-lysine ligase, encoded by HMPREF5175_RS04410 or WP_035424897.1.
- meso-2,6-Diaminoheptanedioate + ATP + UDP-N-acetylmuramoyl-L-alanyl-D-glutamate => ADP + H+ + phosphate + UDP-N-acetylmuramoyl-L-alanyl-D-gamma-glutamyl-meso-2,6-diaminopimelate in the cytoplasm. UDP-N-acetylmuramoyl-L-alanyl-D-glutamyl-meso-2,6-diaminopimelate synthetase (EC 6.3.2.13), no gene assigned.
- D-Alanyl-D-alanine + ATP + UDP-N-acetylmuramoyl-L-alanyl-D-gamma-glutamyl-meso-2,6-diaminopimelate => ADP + H+ + phosphate + UDP-N-acetylmuramoyl-L-alanyl-D-glutamyl-meso-2,6-diaminopimeloyl-D-alanyl-D-alanine in the cytoplasm. UDP-N-acetylmuramoyl-L-alanyl-D-glutamyl-meso-2,6-diaminopimeloyl-D-alanyl-D-alanine synthetase (EC 6.3.2.15), no gene assigned.
- Farnesyl diphosphate + 8 Isopentenyl diphosphate => 8 Diphosphate + Undecaprenyl diphosphate in the cytoplasm. Undecaprenyl diphosphate synthase (EC 2.5.1.31), encoded by HMPREF5175_RS01230.
- 2-Octaprenyl-6-methoxy-1,4-benzoquinone + S-Adenosyl-L-methionine => 2-Octaprenyl-3-methyl-6-methoxy-1,4-benzoquinone + S-Adenosyl-L-homocysteine + H+ in the cytoplasm. URFGTT (EC 2.1.1.-), encoded by 575604.3.1502_13.peg.